Cardiolipin Biosynthesis CL(18:2(9Z,12Z)/18:3(9Z,12Z,15Z)/20:4(8Z,11Z,14Z,17Z)/22:0) (SMP0099774, PW100797)

Organism: Drosophila melanogaster
Category: Metabolic

Description
Cardiolipin (CL) is an important component of the inner mitochondrial membrane where it constitutes about 20% of the total lipid composition. It is essential for the optimal function of numerous enzymes that are involved in mitochondrial energy metabolism (Wikipedia). Cardiolipin biosynthesis occurs mainly in the mitochondria, but there also exists an alternative synthesis route for CDP-diacylglycerol that takes place in the endoplasmic reticulum. This second route may supplement this pathway. All membrane-localized enzymes are coloured dark green in the image. First, dihydroxyacetone phosphate (or glycerone phosphate) from glycolysis is used by the cytosolic enzyme glycerol-3-phosphate dehydrogenase [NAD(+)] to synthesize sn-glycerol 3-phosphate. Second, the mitochondrial outer membrane enzyme glycerol-3-phosphate acyltransferase esterifies an acyl-group to the sn-1 position of sn-glycerol 3-phosphate to form 1-acyl-sn-glycerol 3-phosphate (lysophosphatidic acid or LPA). Third, the enzyme 1-acyl-sn-glycerol-3-phosphate acyltransferase converts LPA into phosphatidic acid (PA or 1,2-diacyl-sn-glycerol 3-phosphate) by esterifying an acyl-group to the sn-2 position of the glycerol backbone. PA is then transferred to the inner mitochondrial membrane to continue cardiolipin synthesis. Fourth, magnesium-dependent phosphatidate cytidylyltransferase catalyzes the conversion of PA into CDP-diacylglycerol. Fifth, CDP-diacylglycerol--glycerol-3-phosphate 3-phosphatidyltransferase synthesizes phosphatidylglycerophosphate (PGP). Sixth, phosphatidylglycerophosphatase and protein-tyrosine phosphatase dephosphorylates PGP to form phosphatidylglycerol (PG). Last, cardiolipin synthase catalyzes the synthesis of cardiolipin by transferring a phosphatidyl group from a second CDP-diacylglycerol to PG. It requires a divalent metal cation cofactor.

Reactions and transport
1. NADH + Dihydroxyacetone phosphate + Hydrogen Ion => NAD + Glycerol 3-phosphate; catalyst: Glycerol-3-phosphate dehydrogenase [NAD(+)], cytoplasmic (Gpdh)
2. Linoleoyl-CoA + Glycerol 3-phosphate => Coenzyme A + LPA(18:2(9Z,12Z)/0:0); catalyst: BcDNA.GH07066 (mino)
3. alpha-Linolenoyl-CoA + LPA(18:2(9Z,12Z)/0:0) => PA(18:2(9Z,12Z)/18:3(9Z,12Z,15Z)) + Coenzyme A; catalyst: 1-acyl-sn-glycerol-3-phosphate acyltransferase (Agpat1)
4. Transport: PA(18:2(9Z,12Z)/18:3(9Z,12Z,15Z)) [Mitochondrial Outer Membrane] => PA(18:2(9Z,12Z)/18:3(9Z,12Z,15Z)) [Mitochondrial Inner Membrane]
5. PA(18:2(9Z,12Z)/18:3(9Z,12Z,15Z)) + Cytidine triphosphate => CDP-DG(18:2(9Z,12Z)/18:3(9Z,12Z,15Z)) + Pyrophosphate; catalyst: Phosphatidate cytidylyltransferase (CdsA-RA); EC 2.7.7.41
6. CDP-DG(18:2(9Z,12Z)/18:3(9Z,12Z,15Z)) + Glycerol 3-phosphate => Cytidine monophosphate + PGP(18:2(9Z,12Z)/18:3(9Z,12Z,15Z)); catalyst: CDP-diacylglycerol--glycerol-3-phosphate 3-phosphatidyltransferase (PL D); EC 2.7.8.5
7. Water + PGP(18:2(9Z,12Z)/18:3(9Z,12Z,15Z)) => PG(18:2(9Z,12Z)/18:3(9Z,12Z,15Z)) + Phosphate; catalyst: Phosphatidylglycerophosphatase and protein-tyrosine phosphatase 1 (PTPMT1)
8. CDP-DG(20:4(8Z,11Z,14Z,17Z)/22:0) + PG(18:2(9Z,12Z)/18:3(9Z,12Z,15Z)) => Cytidine monophosphate + CL(18:2(9Z,12Z)/18:3(9Z,12Z,15Z)/20:4(8Z,11Z,14Z,17Z)/22:0); catalyst: Probable cardiolipin synthase (CMP-forming) (CLS)

Linked pathways
Glycolysis via Dihydroxyacetone phosphate

Proteins
Phosphatidate cytidylyltransferase (CdsA-RA, B6IDT4); BcDNA.GH07066 (mino, Q9Y137); 1-acyl-sn-glycerol-3-phosphate acyltransferase (Agpat1, Q9VYJ4); Glycerol-3-phosphate dehydrogenase [NAD(+)], cytoplasmic (Gpdh, Q9VML0); CDP-diacylglycerol--glycerol-3-phosphate 3-phosphatidyltransferase (PL D, Q9VE36); Phosphatidylglycerophosphatase and protein-tyrosine phosphatase 1 (PTPMT1, Q9VCI6); Probable cardiolipin synthase (CMP-forming) (CLS, Q9VBN4)

Metabolites
CDP-DG(18:2(9Z,12Z)/18:3(9Z,12Z,15Z)); CDP-DG(20:4(8Z,11Z,14Z,17Z)/22:0); CL(18:2(9Z,12Z)/18:3(9Z,12Z,15Z)/20:4(8Z,11Z,14Z,17Z)/22:0); Coenzyme A; Cytidine monophosphate; Cytidine triphosphate; Dihydroxyacetone phosphate; Glycerol 3-phosphate; Hydrogen Ion; LPA(18:2(9Z,12Z)/0:0); Linoleoyl-CoA; NAD; NADH; PA(18:2(9Z,12Z)/18:3(9Z,12Z,15Z)); PG(18:2(9Z,12Z)/18:3(9Z,12Z,15Z)); PGP(18:2(9Z,12Z)/18:3(9Z,12Z,15Z)); Phosphate; Pyrophosphate; Water; alpha-Linolenoyl-CoA